Reactions with no subsystem in Blautia nov ERR1022338
Subsystem of AGORA2 Blautia nov ERR1022338, a genome-scale metabolic model of Blautia nov ERR1022338, version 2.01. It holds 6 reactions and 12 genes.

reaction | equation | compartment | EC | gene rule | PMID
ATPS4: ATP synthase (four protons for one ATP) | ADP [cytosol] + 4 H+ [extracellular space] + phosphate [cytosol] => ATP [cytosol] + H2O [cytosol] + 3 H+ [cytosol] | several | 3.6.3.14 | unknown genes and ERR1022338.contigs.RAST.CDS.1974 and ERR1022338.contigs.RAST.CDS.1973 and ERR1022338.contigs.RAST.CDS.1975 and ERR1022338.contigs.RAST.CDS.1977 and unknown genes and ERR1022338.contigs.RAST.CDS.1976 | -
CYTBD: cytochrome oxidase bd (ubiquinol-8: 2 protons) | 2 H+ [cytosol] + 0.5 O2 [cytosol] + Ubiquinol-8 [cytosol] => H2O [cytosol] + 2 H+ [extracellular space] + Ubiquinone-8 [cytosol] | several | 1.10.3.14 | unknown genes and (ERR1022338.contigs.RAST.CDS.407 or ERR1022338.contigs.RAST.CDS.525) and unknown genes and (ERR1022338.contigs.RAST.CDS.408 or ERR1022338.contigs.RAST.CDS.880 or ERR1022338.contigs.RAST.CDS.524 or ERR1022338.contigs.RAST.CDS.1505) | -
NADH10: NADH dehydrogenase (menaquinone-8 & 0 protons) | H+ + Menaquinone 8 + NADH => Menaquinol 8 + NAD+ | cytosol | 1.6.5.3 | ERR1022338.contigs.RAST.CDS.3552 | -
NADH5: NADH dehydrogenase (ubiquinone-8 ) | H+ + NADH + Ubiquinone-8 => NAD+ + Ubiquinol-8 | cytosol | 1.6.5.3 | ERR1022338.contigs.RAST.CDS.3552 | -
NADH9: NADH dehydrogenase (demethylmenaquinone-8 & 0 protons) | 2-Demethylmenaquinone 8 + H+ + NADH => 2-Demethylmenaquinol 8 + NAD+ | cytosol | 1.6.5.3 | ERR1022338.contigs.RAST.CDS.3552 | -
bio1 | 0.0030965 10-Formyltetrahydrofolate + 0.0030965 2-Demethylmenaquinone 8 + 0.0030965 5-Methyltetrahydrofolate + 0.0030965 acyl carrier protein + 0.025011 Peptidoglycan polymer (n subunits) + 0.0030965 Adenosylcobalamin + 0.42793 L-alanine + 0.0030965 S-Adenosyl-L-methionine + 0.2467 L-arginine + 0.20083 L-asparagine + 0.20083 L-aspartate + 40.1102 ATP + 0.0030965 calcium(2+) + 0.0030965 Chloride + 0.010648 cardiolipin (tetraoctadecanoyl, n-C18:0) + 0.010648 cardiolipin (14-methyl-hexadecanoyl, anteiso-C17) + 0.010648 cardiolipin (15-methyl-hexadecanoyl, iso-C17) + 0.0030965 CoA + 0.0030965 Co2+ + 0.084104 CTP + 0.0030965 Cu2+ + 0.076147 L-cysteine + 0.017705 dATP + 0.014338 dCTP + 0.014338 dGTP + DNA replication + 0.017705 dTTP + 0.0030965 FAD + 0.0030965 Fe2+ + 0.0030965 Fe3+ + 0.21909 L-glutamine + 0.21909 L-glutamate + 0.50987 Glycine + 0.001806 glycerol teichoic acid (n=45), linked, unsubstituted + 0.001806 glycerol teichoic acid (n=45), linked, D-ala substituted + 0.001806 glycerol teichoic acid (n=45), linked, glucose substituted + 0.0030965 Reduced glutathione + 0.13541 GTP + 35.5403 H2O + 0.079264 L-histidine + 0.2418 L-isoleucine + 0.0030965 potassium + 0.37539 L-leucine + 0.28544 L-lysine + 0.1278 L-methionine + 0.0030965 magnesium + 0.0030965 Mn2+ + 0.0030965 Menaquinone 8 + 0.0030965 NAD+ + 0.0030965 NADP+ + 0.010648 phosphatidylethanolamine (dioctadecanoyl, n-C18:0) + 0.010648 Phosphatidylethanolamine (14-methyl-hexadecanoyl, anteiso-C17) + 0.010648 Phosphatidylethanolamine (15-methyl-hexadecanoyl, iso-C17) + 0.010648 Phosphatidylglycerol (dioctadecanoyl, n-C18:0) + 0.010648 Phosphatidylglycerol (14-methyl-hexadecanoyl, anteiso-C17) + 0.010648 Phosphatidylglycerol (15-methyl-hexadecanoyl, iso-C17) + 0.15452 L-phenylalanine + 0.0030965 Protoheme + 0.18435 L-proline + Protein biosynthesis + 0.0030965 Putrescine + 0.0030965 Pyridoxal 5-phosphate + 0.0030965 Ubiquinone-8 + 0.0030965 Riboflavin + RNA transcription + 0.17946 L-serine + 0.0030965 Siroheme + 0.0030965 sulfate + 0.0030965 Spermidine + 0.001885 minor teichoic acid (acetylgalactosamine glucose phosphate, n=30) + 0.0030965 5,6,7,8-Tetrahydrofolate + 0.0030965 Thiamine diphosphate + 0.21107 L-threonine + 0.047202 L-tryptophan + 0.12068 L-tyrosine + 0.025011 Undecaprenyl diphosphate + 0.090832 UTP + 0.35223 L-valine + 0.0030965 Zinc => 0.025011 Peptidoglycan polymer (n-1 subunits) + 40 ADP + 0.0030965 apoprotein + Produced biomass + 0.0030965 Cobinamide + 0.0030965 5,6-Dimethylbenzimidazole + 40 H+ + 39.9969 phosphate + 0.4846 Diphosphate | cytosol | - | - | -

Genes: ERR1022338.contigs.RAST.CDS.1974, ERR1022338.contigs.RAST.CDS.1973, ERR1022338.contigs.RAST.CDS.1975, ERR1022338.contigs.RAST.CDS.1977, ERR1022338.contigs.RAST.CDS.1976, ERR1022338.contigs.RAST.CDS.407, ERR1022338.contigs.RAST.CDS.525, ERR1022338.contigs.RAST.CDS.408, ERR1022338.contigs.RAST.CDS.880, ERR1022338.contigs.RAST.CDS.524, ERR1022338.contigs.RAST.CDS.1505, ERR1022338.contigs.RAST.CDS.3552